Phosphatidylethanolamine Biosynthesis PE(18:3(6Z,9Z,12Z)/16:1(9Z)) (SMP0015320, PW016192)

Organism: Homo sapiens
Category: Metabolite Pathway / Metabolic

Reactions
1. PC(18:3(6Z,9Z,12Z)/16:1(9Z)) + L-Serine => PS(18:3(6Z,9Z,12Z)/16:1(9Z)) + Choline; catalysed by Phosphatidylserine synthase 1 (PTDSS1); EC 2.7.8.-
2. PS(18:3(6Z,9Z,12Z)/16:1(9Z)) => Carbon dioxide + PE(18:3(6Z,9Z,12Z)/16:1(9Z)); catalysed by Phosphatidylserine decarboxylase proenzyme (PISD)
3. Ethanolamine + Adenosine triphosphate => Adenosine diphosphate + Hydrogen Ion + O-Phosphoethanolamine; catalysed by Choline kinase alpha (CHKA); EC 2.7.1.82
4. Cytidine triphosphate + O-Phosphoethanolamine => CDP-Ethanolamine + Pyrophosphate; catalysed by Ethanolamine-phosphate cytidylyltransferase (PCYT2); EC 2.7.7.14
5. DG(18:3(6Z,9Z,12Z)/16:1(9Z)/0:0) + CDP-Ethanolamine => Cytidine monophosphate + PE(18:3(6Z,9Z,12Z)/16:1(9Z)); catalysed by Choline/ethanolaminephosphotransferase 1 (CEPT1)

Linked pathways
Phosphatidylcholine Biosynthesis via PC(18:3(6Z,9Z,12Z)/16:1(9Z))

Proteins
Phosphatidylserine synthase 1 (PTDSS1, P48651); Phosphatidylserine decarboxylase proenzyme (PISD, Q9UG56); Ethanolamine-phosphate cytidylyltransferase (PCYT2, Q99447); Choline/ethanolaminephosphotransferase 1 (CEPT1, Q9Y6K0); Choline kinase alpha (CHKA, P35790)

Metabolites
Adenosine diphosphate; Adenosine triphosphate; CDP-Ethanolamine; Carbon dioxide; Choline; Cytidine monophosphate; Cytidine triphosphate; DG(18:3(6Z,9Z,12Z)/16:1(9Z)/0:0); Ethanolamine; Hydrogen Ion; L-Serine; O-Phosphoethanolamine; PC(18:3(6Z,9Z,12Z)/16:1(9Z)); PE(18:3(6Z,9Z,12Z)/16:1(9Z)); PS(18:3(6Z,9Z,12Z)/16:1(9Z)); Pyrophosphate

Summary
Phosphatidylethanolamines (PE) are a class of phospholipids that incorporate a phosphoric acid headgroup into a diacylglycerol backbone. They are the second most abundant phospholipid in eukaryotic cell membranes, and contrary to phosphatidylcholine, it is concentrated with phosphatidylserine in the cell membrane's inner leaflet. In Homo sapiens, there exist two phosphatidylethanolamine biosynthesis pathways. In the visualization, all enzymes that are dark green in colour are membrane-localized. The first pathway synthesizes phosphatidylethanolamine from ethanolamine via the Kennedy pathway. First, the cytosol-localized enzyme choline/ethanolamine kinase catalyzes the conversion of choline into phosphocholine. Second, choline-phosphate cytidylyltransferase, localized to the endoplasmic reticulum membrane, catalyzes the conversion of phosphocholine to CDP-choline. Last, choline/ethanolaminephosphotransferase catalyzes phosphatidylcholine biosynthesis from CDP-choline. It requires either magnesium or manganese ions as cofactors. Phosphatidylethanolamine is also synthesized from phosphatidylserine at the mitochondrial inner membrane by phosphatidylserine decarboxylase. Phosphatidylserine, itself, is synthesized using a base-exchange reaction with phosphatidylcholine. This reaction is catalyzed by phosphatidylserine synthase which is located in the endoplasmic reticulum membrane.

References
PMID 22791820, PMID 10893425, PMID 19915674, PMID 1618328, PMID 16554811, PMID 15489334, PMID 9083101, PMID 14702039